Path2Models BMID000000141220: Pentose phosphate pathway
Organism: Escherichia coli O81 (strain ED1a)
32 reactions and 69 genes.
The model assigns no subsystems; reactions are grouped by the KEGG pathway of their KEGG reaction, so a group may be only a fragment of its pathway. Arrows are two-way because the pipeline did not curate directions.

reaction | equation | compartment | EC | gene rule | PMID
D-fructose-1,6-bisphosphate D-glyceraldehyde-3-phosphate-lyase (glycerone-phosphate-forming) | D-fructofuranose 1,6-bisphosphate(4-) <=> D-glyceraldehyde 3-phosphate + glycerone phosphate | intracellular | 4.1.2.13 | ECED1_3380 or ECED1_4343 or ECED1_4344 or MetaCyc_GJCU_2001_MONOMER or MetaCyc_GJCU_2743_MONOMER or MetaCyc_GJCU_3231_MONOMER or MetaCyc_GJCU_4628_MONOMER or MetaCyc_GJCU_3425_MONOMER | -
2-dehydro-3-deoxy-D-gluconate-6-phosphate D-glyceraldehyde-3-phosphate-lyase | pyruvate + D-glyceraldehyde 3-phosphate <=> 2-dehydro-3-deoxy-6-phosphonato-D-gluconate(3-) | intracellular | 4.1.2.-, 4.1.2.14 | ECED1_2055 or MetaCyc_GJCU_2081_MONOMER | -
ATP:2-dehydro-3-deoxy-D-gluconate 6-phosphotransferase | H(+) + 2-dehydro-3-deoxy-6-phosphonato-D-gluconate(3-) + ADP <=> ATP + 2-dehydro-3-deoxy-D-gluconate | intracellular | 2.7.1.45 | ECED1_4204 or MetaCyc_GJCU_4247_MONOMER | -
6-Phospho-D-gluconate hydro-lyase(2-dehydro-3-deoxy-6-phospho-D-gluconate-forming) | H2O + 2-dehydro-3-deoxy-6-phosphonato-D-gluconate(3-) <=> 6-phosphonatooxy-D-gluconate | intracellular | 4.2.1.12 | ECED1_2056 or MetaCyc_GJCU_2082_MONOMER | -
6-phospho-D-gluconate:NADP+ 2-oxidoreductase (decarboxylating) | CO(2) + D-ribulose 5-phosphate(2-) + NADPH <=> 6-phosphonatooxy-D-gluconate + NADP(+) | intracellular | 1.1.1.-, 1.1.1.44 | ECED1_2378 or MetaCyc_GJCU_2408_MONOMER | -
6-Phospho-D-glucono-1,5-lactone lactonohydrolase | H2O + 6-O-phosphono-D-glucono-1,5-lactone <=> H(+) + 6-phosphonatooxy-D-gluconate | intracellular | 3.1.1.31 | ECED1_0729 or MetaCyc_GJCU_4450_MONOMER or MetaCyc_GJCU_745_MONOMER | -
ATP:D-Gluconate 6-phosphotransferase | H(+) + 6-phosphonatooxy-D-gluconate + ADP <=> ATP + D-gluconate | intracellular | 2.7.1.12 | ECED1_4111 or ECED1_5122 or MetaCyc_GJCU_4155_MONOMER or MetaCyc_GJCU_5168_MONOMER | -
D-gluconate:NADP+ 2-oxidoreductase | H(+) + 2-dehydro-D-gluconate + NADPH <=> D-gluconate + NADP(+) | intracellular | 1.1.1.215 | ECED1_4238 or MetaCyc_GJCU_4283_MONOMER | -
D-Gluconate:(acceptor) 2-oxidoreductase | H(+) + D-gluconate + FAD <=> H(+) + FADH2 + 2-dehydro-D-gluconate | intracellular | 1.1.99.3 | ECED1_4238 | -
D-Glucono-1,5-lactone lactonohydrolase | H2O + D-glucono-1,5-lactone <=> H(+) + D-gluconate | intracellular | 3.1.1.17 | - | -
D-glucose-6-phosphate:NADP+ 1-oxidoreductase | H(+) + 6-O-phosphono-D-glucono-1,5-lactone + NADPH <=> NADP(+) + beta-D-glucose 6-phosphate(2-) | intracellular | 1.1.1.49 | ECED1_2057 or MetaCyc_GJCU_2083_MONOMER | -
alpha-D-Glucose 6-phosphate ketol-isomerase | alpha-D-glucose 6-phosphate(2-) <=> beta-D-glucose 6-phosphate(2-) | intracellular | 5.1.3.15, 5.3.1.9 | ECED1_4740 or ECED1_1985 | -
2-deoxy-D-ribose-5-phosphate acetaldehyde-lyase (D-glyceraldehyde-3-phosphate-forming) | D-glyceraldehyde 3-phosphate + acetaldehyde <=> 2-deoxy-D-ribofuranose 5-phosphate(2-) | intracellular | 4.1.2.4 | ECED1_5252 or MetaCyc_GJCU_5302_MONOMER | -
R02750 | H(+) + 2-deoxy-D-ribofuranose 5-phosphate(2-) + ADP <=> ATP + Deoxyribose | intracellular | 2.7.1.15 | ECED1_0326 or ECED1_4442 | -
2-deoxy-D-ribose 1-phosphate 1,5-phosphomutase | 2-deoxy-alpha-D-ribose 1-phosphate(2-) <=> 2-deoxy-D-ribofuranose 5-phosphate(2-) | intracellular | 5.4.2.7 | ECED1_5254 or MetaCyc_GJCU_4084_MONOMER or MetaCyc_GJCU_5304_MONOMER | -
Sedoheptulose-7-phosphate:D-glyceraldehyde-3-phosphate glycolaldehyde transferase | sedoheptulose 7-phosphate(2-) + D-glyceraldehyde 3-phosphate <=> D-xylulose 5-phosphate(2-) + D-ribose 5-phosphate | intracellular | 2.2.1.1 | ECED1_2898 or ECED1_3397 or ECED1_4517 or MetaCyc_GJCU_2935_MONOMER or MetaCyc_GJCU_3441_MONOMER or MetaCyc_GJCU_4563_MONOMER | -
ATP:D-ribose-5-phosphate diphosphotransferase | H(+) + AMP + 5-phosphoribosyl diphosphate <=> ATP + D-ribose 5-phosphate | intracellular | 2.7.6.1 | ECED1_1355 or MetaCyc_GJCU_1378_MONOMER | -
D-Ribose 1,5-phosphomutase | alpha-D-ribose 1-phosphate(2-) <=> D-ribose 5-phosphate | intracellular | 5.4.2.2, 5.4.2.7 | ECED1_5254 or ECED1_0670 or MetaCyc_GJCU_4084_MONOMER or MetaCyc_GJCU_5304_MONOMER | -
ATP:D-ribose 5-phosphotransferase | H(+) + ADP + D-ribose 5-phosphate <=> ATP + beta-D-ribose | intracellular | 2.7.1.15 | ECED1_0326 or ECED1_4442 | -
D-ribose-5-phosphate aldose-ketose-isomerase | D-ribulose 5-phosphate(2-) <=> D-ribose 5-phosphate | intracellular | 5.3.1.20, 5.3.1.6 | ECED1_3372 or ECED1_4824 or MetaCyc_GJCU_3417_MONOMER or MetaCyc_GJCU_4870_MONOMER | -
D-Ribulose-5-phosphate 3-epimerase | D-xylulose 5-phosphate(2-) <=> D-ribulose 5-phosphate(2-) | intracellular | 5.1.3.1 | ECED1_4044 or MetaCyc_GJCU_4090_MONOMER | -
D-Fructose 6-phosphate:D-glyceraldehyde-3-phosphate glycolaldehyde transferase | D-xylulose 5-phosphate(2-) + D-erythrose 4-phosphate(2-) <=> D-glyceraldehyde 3-phosphate + beta-D-fructofuranose 6-phosphate(2-) | intracellular | 2.2.1.1 | ECED1_2898 or ECED1_3397 or ECED1_4517 or MetaCyc_GJCU_2935_MONOMER or MetaCyc_GJCU_3441_MONOMER or MetaCyc_GJCU_4563_MONOMER | -
sedoheptulose-7-phosphate:D-glyceraldehyde-3-phosphate glyceronetransferase | D-erythrose 4-phosphate(2-) + beta-D-fructofuranose 6-phosphate(2-) <=> sedoheptulose 7-phosphate(2-) + D-glyceraldehyde 3-phosphate | intracellular | 2.2.1.2 | ECED1_0008 or ECED1_2897 or MetaCyc_GJCU_7_MONOMER or MetaCyc_GJCU_2934_MONOMER | -
ATP:D-fructose-6-phosphate 1-phosphotransferase | H(+) + D-fructofuranose 1,6-bisphosphate(4-) + ADP <=> ATP + beta-D-fructofuranose 6-phosphate(2-) | intracellular | 2.7.1.11 | ECED1_1926 or ECED1_4618 or ECED1_4627 or ECED1_5087 or MetaCyc_GJCU_1950_MONOMER or MetaCyc_GJCU_4662_MONOMER | -
D-Fructose-1,6-bisphosphate 1-phosphohydrolase | H2O + D-fructofuranose 1,6-bisphosphate(4-) <=> beta-D-fructofuranose 6-phosphate(2-) + phosphate | intracellular | 3.1.3.11 | ECED1_4627 or ECED1_5087 or ECED1_1926 or ECED1_4618 or MetaCyc_GJCU_4671_MONOMER or MetaCyc_GJCU_5132_MONOMER | -
alpha-D-Glucose 6-phosphate ketol-isomerase | beta-D-fructofuranose 6-phosphate(2-) <=> alpha-D-glucose 6-phosphate(2-) | intracellular | 5.3.1.9 | ECED1_4740 or MetaCyc_GJCU_4788_MONOMER | -
D-arabino-hex-3-ulose-6-phosphate isomerase | beta-D-fructofuranose 6-phosphate(2-) <=> D-arabino-hex-3-ulose 6-phosphate(2-) | intracellular | 5.3.1.27 | ECED1_4515 | -
ADP:D-fructose-6-phosphate 1-phosphotransferase | H(+) + AMP + D-fructofuranose 1,6-bisphosphate(4-) <=> ADP + beta-D-fructofuranose 6-phosphate(2-) | intracellular | 2.7.1.146 | ECED1_1926 or ECED1_4618 or ECED1_4627 or ECED1_5087 | -
ATP:ribose-1,5-bisphosphate phosphotransferase | 5-phosphoribosyl diphosphate + ADP <=> ATP + alpha-D-ribose 1,5-bisphosphate | intracellular | 2.7.4.23 | ECED1_4829 or MetaCyc_GJCU_4874_MONOMER | -
D-glucose:ubiquinone oxidoreductase | D-glucono-1,5-lactone + Ubiquinol <=> D-glucopyranose + Ubiquinone | intracellular | 1.1.5.2 | ECED1_0128 | -
D-glucose:acceptor 1-oxidoreductase | AH2 + D-glucono-1,5-lactone <=> D-glucopyranose + an oxidized electron acceptor | intracellular | 1.1.99.10, 1.1.99.35 | ECED1_0128 | -
ATP:(R)-glycerate 2-phosphotransferase | H(+) + 2-phospho-D-glycerate + ADP <=> D-glycerate + ATP | intracellular | 2.7.1.165, 2.7.1.31 | MetaCyc_GJCU_3832_MONOMER | -

Genes: ECED1_3380, ECED1_4343, ECED1_4344, MetaCyc_GJCU_2001_MONOMER, MetaCyc_GJCU_2743_MONOMER, MetaCyc_GJCU_3231_MONOMER, MetaCyc_GJCU_4628_MONOMER, MetaCyc_GJCU_3425_MONOMER, ECED1_1926, ECED1_4618, ECED1_4627, ECED1_5087, MetaCyc_GJCU_1950_MONOMER, MetaCyc_GJCU_4662_MONOMER, MetaCyc_GJCU_4671_MONOMER, MetaCyc_GJCU_5132_MONOMER, ECED1_4740, MetaCyc_GJCU_4788_MONOMER, ECED1_1985, ECED1_4829, MetaCyc_GJCU_4874_MONOMER, ECED1_2055, MetaCyc_GJCU_2081_MONOMER, ECED1_0326, ECED1_4442, ECED1_5254, MetaCyc_GJCU_4084_MONOMER, MetaCyc_GJCU_5304_MONOMER, ECED1_5252, MetaCyc_GJCU_5302_MONOMER, ECED1_1355, MetaCyc_GJCU_1378_MONOMER, ECED1_0670, ECED1_2898, ECED1_3397, ECED1_4517, MetaCyc_GJCU_2935_MONOMER, MetaCyc_GJCU_3441_MONOMER, MetaCyc_GJCU_4563_MONOMER, ECED1_3372, ECED1_4824, MetaCyc_GJCU_3417_MONOMER, MetaCyc_GJCU_4870_MONOMER, ECED1_4044, MetaCyc_GJCU_4090_MONOMER, ECED1_2378, MetaCyc_GJCU_2408_MONOMER, ECED1_0729, MetaCyc_GJCU_4450_MONOMER, MetaCyc_GJCU_745_MONOMER, ECED1_2057, MetaCyc_GJCU_2083_MONOMER, ECED1_4204, MetaCyc_GJCU_4247_MONOMER, ECED1_2056, MetaCyc_GJCU_2082_MONOMER, ECED1_4111, ECED1_5122, MetaCyc_GJCU_4155_MONOMER, MetaCyc_GJCU_5168_MONOMER, ECED1_0128, ECED1_0008, ECED1_2897, MetaCyc_GJCU_7_MONOMER, MetaCyc_GJCU_2934_MONOMER, ECED1_4238, MetaCyc_GJCU_4283_MONOMER, ECED1_4515, MetaCyc_GJCU_3832_MONOMER